De Novo Triacylglycerol Biosynthesis TG(22:0/i-24:0/13:0) (PW163353)

Organism: Bos taurus
Category: Metabolic
Propagated by homology from PW037702

Summary
A triglyceride (TG, triacylglycerol, TAG, or triacylglyceride) is an ester derived from glycerol and three fatty acids. Triglycerides are the main constituents of body fat in humans and other animals, as well as vegetable fat. They are also present in the blood to enable the bidirectional transference of adipose fat and blood glucose from the liver, and are a major component of human skin oils. (Wikipedia) De novo biosynthesis of triglycerides is also known as the phosphatidic acid pathway, and it is mainly associated with the liver and adipose tissue. All membrane-localized enzymes are coloured dark green in the image. First, dihydroxyacetone phosphate (or glycerone phosphate) from glycolysis is used by the cytosolic enzyme glycerol-3-phosphate dehydrogenase [NAD(+)] to synthesize sn-glycerol 3-phosphate. Second, the mitochondrial outer membrane enzyme glycerol-3-phosphate acyltransferase esterifies an acyl-group to the sn-1 position of sn-glycerol 3-phosphate to form 1-acyl-sn-glycerol 3-phosphate (lysophosphatidic acid or LPA). The next three steps are localized to the endoplasmic reticulum membrane. The enzyme 1-acyl-sn-glycerol-3-phosphate acyltransferase converts LPA into phosphatidic acid (1,2-diacyl-sn-glycerol 3-phosphate) by esterifying an acyl-group to the sn-2 position of the glycerol backbone. Next, magnesium-dependent phosphatidate phosphatase catalyzes the conversion of phosphatidic acid into diacylglycerol. Last, the enzyme diacylglycerol O-acyltransferase synthesizes triacylglycerol from diacylglycerol and a fatty acyl-CoA.

Reactions among these elements
1. Dihydroxyacetone phosphate + NADH => Glycerol 3-phosphate + NAD; enzyme: Glycerol-3-phosphate dehydrogenase [NAD(+)], cytoplasmic (GPD1)
2. Docosanoyl-CoA + Glycerol 3-phosphate => Coenzyme A + LysoPA(22:0/0:0); enzyme: Glycerol-3-phosphate acyltransferase (GNPAT)
3. LysoPA(22:0/0:0) + Isotetracosanoyl-CoA => Coenzyme A + PA(22:0/i-24:0); enzyme: 1-Acyl-sn-glycerol-3-phosphate acyltransferase (AGPAT1)
4. PA(22:0/i-24:0) + Water => DG(22:0/i-24:0/0:0) + Phosphate; enzyme: Phosphatidate phosphatase
5. DG(22:0/i-24:0/0:0) + Tridecanoyl-CoA => TG(22:0/i-24:0/13:0) + Coenzyme A; enzyme: Diacylglycerol O-acyltransferase

Proteins
Glycerol-3-phosphate dehydrogenase [NAD(+)], cytoplasmic (GPD1, Q5EA88)

Metabolites
Coenzyme A; DG(22:0/i-24:0/0:0); Dihydroxyacetone phosphate; Docosanoyl-CoA; Glycerol 3-phosphate; Hydrogen Ion; Isotetracosanoyl-CoA; LysoPA(22:0/0:0); NAD; NADH; PA(22:0/i-24:0); Phosphate; TG(22:0/i-24:0/13:0); Tridecanoyl-CoA; Water